EMBL GEMs Variovorax paradoxus 110B: Threonine and Lysine Metabolism
Organism: Variovorax paradoxus 110B
13 reactions and 26 genes.
The model file names no subsystems; reactions are grouped by the subsystem or pathway that their identifiers have in BiGG, VMH, KEGG or MetaCyc, so a group may be only a fragment of its pathway.

1. Aspartate-semialdehyde dehydrogenase, EC 1.2.1.11
   L-Aspartate 4-semialdehyde + NADP+ + Phosphate <=> 4-Phospho-L-aspartate + H+ + NADPH  (cytosol)
   Genes: asd [WP_019654091_1]

2. Aspartate kinase, EC 2.7.2.4
   L-Aspartate + ATP <=> 4-Phospho-L-aspartate + ADP  (cytosol)
   Genes: FHY06_RS05385 [WP_019652220_1]

3. L-allo-threonine dehydrogenase, EC 1.1.1.381
   L-Allo-threonine + NADP+ <=> L-2-Amino-3-oxobutanoate + H+ + NADPH  (cytosol)
   Genes: FHY06_RS10550 [WP_019656889_1] or WP_019658626.1

4. Dihydrodipicolinate synthase
   L-Aspartate 4-semialdehyde + Pyruvate => 2,3-Dihydrodipicolinate + H+ + 2 H2O  (cytosol)
   Genes: FHY06_RS18780 [WP_019653660_1] or WP_019653777.1 or WP_019655277.1 or WP_019655937.1 or dapA [WP_019655986_1]

5. Dihydrodipicolinate reductase (NADPH), EC 1.3.1.26
   2,3-Dihydrodipicolinate + H+ + NADPH => NADP+ + 2,3,4,5-Tetrahydrodipicolinate  (cytosol)
   Genes: dapB [WP_019655578_1]

6. Tetrahydrodipicolinate succinylase, EC 2.3.1.117
   H2O + Succinyl-CoA + 2,3,4,5-Tetrahydrodipicolinate => CoA + N-Succinyl-2-L-amino-6-oxoheptanedioate  (cytosol)
   Genes: WP_019652841.1

7. Succinyldiaminopimelate transaminase, EC 2.6.1.17
   2-Oxoglutarate + N-Succinyl-LL-2,6-diaminoheptanedioate <=> L-Glutamate + N-Succinyl-2-L-amino-6-oxoheptanedioate  (cytosol)
   Genes: WP_019652016.1 or dapC [WP_019652840_1]

8. Homoserine kinase, EC 2.7.1.39
   ATP + L-Homoserine => ADP + H+ + O-Phospho-L-homoserine  (cytosol)
   Genes: FHY06_RS14345 [WP_019654693_1]

9. Threonine synthase, EC 4.2.3.1
   H2O + O-Phospho-L-homoserine => Phosphate + L-Threonine  (cytosol)
   Genes: WP_019655933.1 or WP_019656522.1 or WP_019656524.1

10. Succinyl-diaminopimelate desuccinylase, EC 3.5.1.18
   H2O + N-Succinyl-LL-2,6-diaminoheptanedioate => LL-2,6-Diaminoheptanedioate + Succinate  (cytosol)
   Genes: WP_019652033.1 or WP_019652554.1 or WP_019652843.1 or WP_019653691.1 or WP_019655078.1 or WP_019655877.1

11. Diaminopimelate epimerase, EC 5.1.1.7
   LL-2,6-Diaminoheptanedioate <=> Meso-2,6-Diaminoheptanedioate  (cytosol)
   Genes: WP_019656738.1

12. Diaminopimelate decarboxylase, EC 4.1.1.20
   Meso-2,6-Diaminoheptanedioate + H+ => CO2 + L-Lysine  (cytosol)
   Genes: lysA [WP_019654438_1]

13. Lysine decarboxylase, EC 4.1.1.18
   H+ + L-Lysine => 1,5-Diaminopentane + CO2  (cytosol)
   Genes: FHY06_RS02585 [WP_019652819_1]